AGORA2 Lactococcus garvieae I113: Sulfur metabolism
Organism: Lactococcus garvieae I113
6 reactions and 12 genes.
Reactions are grouped by the subsystem they have in other AGORA2 strains.

- S-Alkyl-L-cysteine S-oxide ⇌ 2-aminoacrylic acid + Alkyl sulfenate in the cytoplasm. S-Alkyl-L-cysteine S-oxide alkyl-sulfenate-lyase, encoded by WP_017369819.1 or C267_RS0100425.
- 2 Aryl thiol + Hydroperoxide ⇌ H2O + alcohol + Oxidized thiol-containing reductant (R-S-S-R) in the cytoplasm. thiol-containing-reductant:hydroperoxide oxidoreductase, encoded by WP_017370399.1 or WP_017370383.1.
- Acetoacetate + Coenzyme M + NADP+ ⇌ CO2 + NADPH + 2-(2-Oxopropylthio)ethanesulfonate in the cytoplasm. 2-mercaptoethanesulfonate,acetoacetate:NADP+ oxidoreductase, encoded by WP_004258118.1.
- H2O + S-Methyl-3-phospho-1-thio-D-glycerate ⇌ H+ + S-Methyl-1-thio-D-glycerate + phosphate in the cytoplasm. S-Methyl-3-phospho-1-thio-D-glycerate phosphohydrolase, encoded by C267_RS0100950.
- H+ + NADPH + Oxidized thioredoxin ⇌ NADP+ + Reduced thioredoxin in the cytoplasm. Thioredoxin reductase (EC 1.8.1.9), encoded by C267_RS0107540 or C267_RS0103270.
- 2 Reduced glutathione + thiosulfate(2-) ⇌ Oxidized glutathione + Hydrogen sulfide + Sulfite in the cytoplasm. Thiosulfate thiol sulfurtransferase, encoded by WP_017370372.1 or WP_017368845.1 or C267_RS0110885 or WP_026063874.1.

Genes: WP_017369819.1, C267_RS0100425, WP_017370399.1, WP_017370383.1, WP_004258118.1, C267_RS0100950, C267_RS0107540, C267_RS0103270, WP_017370372.1, WP_017368845.1, C267_RS0110885, WP_026063874.1